One subsystem of AGORA2 Streptococcus agalactiae MRI Z1 216, a genome-scale metabolic model of Streptococcus agalactiae MRI Z1 216, version 2.01: 5 reactions and 10 genes.

- 4-Aminobutanal + H2O + NAD+ => 4-Aminobutanoate + 2 H+ + NADH in the cytosol. Aminobutyraldehyde Dehydrogenase (EC 1.2.1.-, 1.2.1.19, 1.2.1.3), encoded by WP_000542446.1 or SAG0164_RS18130. Rhea 19108; KEGG R02549; MetaNetX MNXR95191.
- beta-Alanyl-CoA <=> H+ + Ammonium + acryloyl-CoA(4-) in the cytosol. beta-Alanyl-CoA cmmonia-lyase, encoded by WP_000164579.1 or SAG0164_RS17130.
- Anserine + H2O <=> 3-Methylhistidine + beta-alanine in the cytosol. beta-Alanyl-N(pai)-methyl-L-histidine hydrolase, encoded by SAG0164_RS22245.
- beta-Alanopine + H2O + NAD+ <=> beta-alanine + H+ + NADH + Pyruvate in the cytosol. N-(D-1-carboxyethyl)-beta-alanine:NAD+ oxidoreductase(beta-alanine-forming), encoded by QOR44_RS06445 [WP_000166043.1] or WP_000358403.1 or SAG0164_RS14780.
- H2O + N-Acetyl-beta-alanine <=> Acetate + beta-alanine in the cytosol. N-Acetyl-beta-alanine amidohydrolase, encoded by SAG0164_RS18440 or nagA [WP_000170470.1].

Subsystem: Beta-alanine metabolism